One subsystem of Lactobacillus fermentum strain HFB3 (Tjmoutinho/Lactobacillus), a genome-scale metabolic model of Limosilactobacillus fermentum: 9 reactions and 11 genes.
The model file names no subsystems; reactions are grouped by the subsystem or pathway that their identifiers have in BiGG, VMH, KEGG or MetaCyc, so a group may be only a fragment of its pathway.

1. ATP:(R)-mevalonate 5-phosphotransferase, EC 2.7.1.36
   ATP + Mevalonic acid <=> ADP + H+ + 5-phosphomevalonate  (cytosol)
   Genes: 1613__SBML_DOTSBML_DOT__peg.279 or 1613__SBML_DOTSBML_DOT__peg.1549

2. ATP:(R)-5-phosphomevalonate phosphotransferase, EC 2.7.4.2
   ATP + H+ + 5-phosphomevalonate <=> ADP + 5-diphosphomevalonate  (cytosol)
   Genes: 1613__SBML_DOTSBML_DOT__peg.277

3. ATP:(R)-5-diphosphomevalonate carboxy-lyase (adding ATP; isopentenyl-diphosphate-forming), EC 4.1.1.33
   ATP + 5-diphosphomevalonate => ADP + Phosphate + CO2 + Isopentenyldiphosphate  (cytosol)
   Genes: 1613__SBML_DOTSBML_DOT__peg.278

4. Isopentenyl-diphosphate delta3-delta2-isomerase, EC 5.3.3.2
   Isopentenyldiphosphate <=> DMAPP  (cytosol)
   Genes: 1613__SBML_DOTSBML_DOT__peg.273 or 1613__SBML_DOTSBML_DOT__peg.274 or 1613__SBML_DOTSBML_DOT__peg.275 or 1613__SBML_DOTSBML_DOT__peg.276

5. Dimethylallyl-diphosphate:isopentenyl-diphosphate, EC 2.5.1.1
   Isopentenyldiphosphate + DMAPP => PPi + H+ + Geranyldiphosphate  (cytosol)
   Genes: 1613__SBML_DOTSBML_DOT__peg.187

6. Geranyl-diphosphate:isopentenyl-diphosphate geranyltrans-transferase, EC 2.5.1.10
   Isopentenyldiphosphate + Geranyldiphosphate => PPi + H+ + Farnesyldiphosphate  (cytosol)
   Genes: 1613__SBML_DOTSBML_DOT__peg.187 or 1613__SBML_DOTSBML_DOT__peg.187

7. Undecaprenyl diphosphate synthase, EC 2.5.1.31
   8 Isopentenyldiphosphate + Farnesyldiphosphate <=> 8 PPi + 8 H+ + Bactoprenyl diphosphate  (cytosol)
   Genes: 1613__SBML_DOTSBML_DOT__peg.965

8. (2E,6E)-farnesyl-diphosphate:isopentenyl-diphosphate farnesyltranstransferase (adding 3 isopentenyl units), EC 2.5.1.83
   3 Isopentenyldiphosphate + Farnesyldiphosphate => 3 PPi + 3 H+ + all-trans-Hexaprenyl diphosphate  (cytosol)

9. (R)-Mevalonate:NAD+ oxidoreductase (CoA-acetylating), EC 1.1.1.88
   2 NAD + CoA + Mevalonic acid <=> 2 NADH + 2 H+ + HMG-CoA  (cytosol)
   Genes: 1613__SBML_DOTSBML_DOT__peg.2030

Subsystem: Terpenoid backbone biosynthesis